Glyoxylate Metabolism in an organism or community that the file does not name
Subsystem of E. coli iJR904 (bioasp/meneco-pp), a genome-scale metabolic model of an organism or community that the file does not name. It holds 3 reactions.
The model file names no subsystems; reactions are grouped by the subsystem or pathway that their identifiers have in BiGG, VMH, KEGG or MetaCyc, so a group may be only a fragment of its pathway.

1. Glyoxalate carboligase (GLXCL), EC 4.1.1.47
   2 Glyoxylate + H+ → CO2 + 2-Hydroxy-3-oxopropanoate  (cytosol)

2. Glycolate dehydrogenase (NAD) (GLYCLTDx), EC 1.1.1.26, 1.1.1.29, 1.1.1.79
   Glyoxylate + H+ + NADH → NAD+ + Glycolate C2H3O3  (cytosol)

3. Glycolate dehydrogenase (NADP) (GLYCLTDy), EC 1.1.1.79
   Glyoxylate + H+ + NADPH → NADP+ + Glycolate C2H3O3  (cytosol)